D-Glutamine and D-glutamate metabolism in an organism or community that the file does not name
Subsystem of PSTv4 (gregmedlock/psy_recon), a genome-scale metabolic model of an organism or community that the file does not name. It holds 3 reactions and 3 genes.
The model file names no subsystems; reactions are grouped by the subsystem or pathway that their identifiers have in BiGG, VMH, KEGG or MetaCyc, so a group may be only a fragment of its pathway.

1. glutamate racemase (rxn00193_c), EC 5.1.1.3
   L-Glutamate <-> D-Glutamate  (cytosol)
   Genes: PSPTO_1112

2. UDP-N-acetylmuramoyl-L-alanine:D-glutamate ligase(ADP-forming) (rxn02008_c), EC 6.3.2.9
   ATP + D-Glutamate + UDP-N-acetylmuramoyl-L-alanine -> ADP + Phosphate + H+ + UDP-N-acetylmuramoyl-L-alanyl-D-glutamate  (cytosol)
   Genes: PSPTO_4410

3. UDP-N-acetylmuramate:L-alanine ligase (ADP-forming) (rxn02286_c), EC 6.3.2.8
   UDP-MurNAc + ATP + L-Alanine -> UDP-N-acetylmuramoyl-L-alanine + ADP + Phosphate + H+  (cytosol)
   Genes: PSPTO_4407

Genes: PSPTO_1112, PSPTO_4407, PSPTO_4410